MAG9 (Sahak212/metabolic_models): ethanol degradation IV
Organism: an organism or community that the file does not name
29 reactions and 2 genes.

1. 2,5-dioxopentanoate:NADP+ 5-oxidoreductase, EC 1.2.1.3, 1.1.1.70
   H2O + NADP + 2,5-Dioxopentanoate <=> 2 H+ + 2-Oxoglutarate + NADPH  (cytosol)
   Genes: contig_201_pilon_pilon_922847_921435

2. methanol:hydrogen-peroxide oxidoreductase, EC 1.11.1.6, 1.11.1.21
   H2O2 + Methanol => 2 H2O + Formaldehyde  (cytosol)
   Genes: contig_422_pilon_pilon_204825_203059

3. Acetaldehyde:NAD+ oxidoreductase, EC 1.2.1.3, 1.1.1.70
   H2O + NAD + Acetaldehyde => 2 H+ + NADH + Acetate  (cytosol)
   Genes: contig_201_pilon_pilon_922847_921435

4. Acetate:CoA ligase (AMP-forming), EC 6.2.1.1
   ATP + CoA + Acetate => PPi + H+ + AMP + Acetyl-CoA  (cytosol)

5. ATP:acetate adenylyltransferase, EC 6.2.1.1
   ATP + Acetate => PPi + Acetyl adenylate  (cytosol)

6. acetyl adenylate:CoA acetyltransferase, EC 6.2.1.1
   CoA + Acetyl adenylate => H+ + AMP + Acetyl-CoA  (cytosol)

7. 3-aminopropanal:NAD+ oxidoreductase, EC 1.2.1.3, 1.1.1.70
   2 H+ + NADH + beta-Alanine <=> H2O + NAD + 3-Aminopropanal  (cytosol)
   Genes: contig_201_pilon_pilon_922847_921435

8. D-Glyceraldehyde:NAD+ oxidoreductase, EC 1.2.1.3, 1.1.1.70
   H2O + NAD + D-Glyceraldehyde => 2 H+ + NADH + Glycerate  (cytosol)
   Genes: contig_201_pilon_pilon_922847_921435

9. 4-Aminobutyraldehyde:NAD+ oxidoreductase, EC 1.2.1.3, 1.1.1.70
   H2O + NADP + 4-Aminobutanal => 2 H+ + NADPH + GABA  (cytosol)
   Genes: contig_201_pilon_pilon_922847_921435

10. 4-aminobutanal:NAD+ 1-oxidoreductase, EC 1.2.1.3, 1.1.1.70
   H2O + NAD + 4-Aminobutanal => 2 H+ + NADH + GABA  (cytosol)
   Genes: contig_201_pilon_pilon_922847_921435

11. Indole-3-acetaldehyde:NAD+ oxidoreductase, EC 1.2.1.3, 1.1.1.70
   H2O + NAD + Indoleacetaldehyde <=> 2 H+ + NADH + Indoleacetate  (cytosol)
   Genes: contig_201_pilon_pilon_922847_921435

12. 2-Propyn-1-al:NAD+ oxidoreductase, EC 1.2.1.3, 1.1.1.70
   H2O + NAD + 2-Propyn-1-al <=> 2 H+ + NADH + Propynoate  (cytosol)
   Genes: contig_201_pilon_pilon_922847_921435

13. D-Glucuronolactone:NAD+ oxidoreductase, EC 1.2.1.3, 1.1.1.70
   2 H2O + NAD + Glucurone => 3 H+ + NADH + D-Glucarate  (cytosol)
   Genes: contig_201_pilon_pilon_922847_921435

14. 4-Trimethylammoniobutanal:NAD+ 1-oxidoreductase, EC 1.2.1.3, 1.1.1.70
   H2O + NAD + 4-Trimethylammoniobutanal <=> 2 H+ + NADH + gamma-butyrobetaine  (cytosol)
   Genes: contig_201_pilon_pilon_922847_921435

15. 3,4-Dihydroxyphenylacetaldehyde:NAD+ oxidoreductase, EC 1.2.1.3, 1.1.1.70
   H2O + NAD + Protocatechuatealdehyde <=> 2 H+ + NADH + Homoprotocatechuate  (cytosol)
   Genes: contig_201_pilon_pilon_922847_921435

16. (S)-Methylmalonate semialdehyde:NAD+ oxidoreductase, EC 1.2.1.3, 1.1.1.70
   H2O + NAD + 3-Oxo-2-methylpropanoate <=> 2 H+ + NADH + Methylmalonate  (cytosol)
   Genes: contig_201_pilon_pilon_922847_921435

17. Imidazole acetaldehyde:NAD+ oxidoreductase, EC 1.2.1.3, 1.1.1.70
   H2O + NAD + Imidazole acetaldehyde <=> 2 H+ + NADH + 4-Imidazoleacetate  (cytosol)
   Genes: contig_201_pilon_pilon_922847_921435

18. 3alpha,7alpha-Dihydroxy-5beta-cholestan-26-al:NAD+ oxidoreductase, EC 1.2.1.3, 1.1.1.70
   H2O + NAD + 3alpha,7alpha-Dihydroxy-5beta-cholestan-26-al <=> 2 H+ + NADH + 3alpha,7alpha-Dihydroxy-5beta-cholestanate  (cytosol)
   Genes: contig_201_pilon_pilon_922847_921435

19. 3,4-Dihydroxymandelaldehyde:NAD+ oxidoreductase, EC 1.2.1.3, 1.1.1.70
   H2O + NAD + 3,4-Dihydroxymandelaldehyde <=> 2 H+ + NADH + Dihydroxymandelic acid  (cytosol)
   Genes: contig_201_pilon_pilon_922847_921435

20. 3-Methoxy-4-hydroxyphenylglycolaldehyde:NAD+ oxidoreductase, EC 1.2.1.3, 1.1.1.70
   H2O + NAD + 3-Methoxy-4-hydroxyphenylglycolaldehyde <=> 2 H+ + NADH + Vanillylmandelic acid  (cytosol)
   Genes: contig_201_pilon_pilon_922847_921435

21. 5-Hydroxyindoleacetaldehyde:NAD+ oxidoreductase, EC 1.2.1.3, 1.1.1.70
   H2O + NAD + 5-Hydroxyindoleacetaldehyde <=> 2 H+ + NADH + 5-Hydroxyindoleacetate  (cytosol)
   Genes: contig_201_pilon_pilon_922847_921435

22. N4-Acetylaminobutanal:NAD+ oxidoreductase, EC 1.2.1.3, 1.1.1.70
   H2O + NAD + N4-Acetylaminobutanal <=> 2 H+ + NADH + 4-Acetamidobutanoate  (cytosol)
   Genes: contig_201_pilon_pilon_922847_921435

23. Chloroacetaldehyde:NAD+ oxidoreductase, EC 1.2.1.3, 1.1.1.70
   H2O + NAD + 2-Chloroethanal <=> 2 H+ + NADH + Chloroacetic acid  (cytosol)
   Genes: contig_201_pilon_pilon_922847_921435

24. Aldehyde:NAD+ oxidoreductase, EC 1.2.1.3, 1.1.1.70
   H2O + NAD + Perillaldehyde <=> 2 H+ + NADH + Perillic acid  (cytosol)
   Genes: contig_201_pilon_pilon_922847_921435

25. 1-octanal dehydrogenase (NAD+), EC 1.2.1.3, 1.1.1.70
   H2O + NAD + octanal <=> 2 H+ + NADH + octanoate  (cytosol)
   Genes: contig_201_pilon_pilon_922847_921435

26. fatty aldehyde dehydrogenase, EC 1.2.1.3, 1.1.1.70
   H2O + NAD + 1-Octanal <=> 2 H+ + NADH + octanoate  (cytosol)
   Genes: contig_201_pilon_pilon_922847_921435

27. Hydorogen-peroxide:hydrogen-peroxide oxidoreductase, EC 1.11.1.6, 1.11.1.21
   4 O2 + 2 3-Hydroxyanthranilate => 2 H+ + 2 H2O2 + 2 O2- + Cinnavalininate  (cytosol)
   Genes: contig_422_pilon_pilon_204825_203059

28. 3-Butyn-1-al:NAD+ oxidoreductase, EC 1.2.1.3, 1.1.1.70
   H2O + NAD + 3-Butyn-1-al <=> 2 H+ + NADH + 3-Butynoate  (cytosol)
   Genes: contig_201_pilon_pilon_922847_921435

29. ALDEHYDE DEHYDROGENASE, EC 1.2.1.3, 1.1.1.70
   H2O + NAD + 2-Oxopropanal => 2 H+ + Pyruvate + NADH  (cytosol)
   Genes: contig_201_pilon_pilon_922847_921435